A KEGG organism pathway
Organism: Caulobacter inopinatus (Prokaryotes > Bacteria > Alphaproteobacteria > Caulobacter)
The steps and any description are KEGG's general ones. This genome's genes are matched to them by orthology.
Only part of this genome's gene assignments is listed here.

## Reaction sequence 1 (genes listed for only part of it)
(1) D-Fructose 6-phosphate => D-Glucosamine 6-phosphate. L-Glutamine + D-Fructose 6-phosphate <=> L-Glutamate + D-Glucosamine 6-phosphate (R00768, EC 2.6.1.16). Catalysed by glutamine---fructose-6-phosphate transaminase (isomerizing): glmS (ABOZ73_03015).
(2) D-Glucosamine 6-phosphate => alpha-D-Glucosamine 1-phosphate. Reaction R02060.
(3) alpha-D-Glucosamine 1-phosphate => N-Acetyl-alpha-D-glucosamine 1-phosphate. Acetyl-CoA + alpha-D-Glucosamine 1-phosphate <=> CoA + N-Acetyl-alpha-D-glucosamine 1-phosphate (R05332, EC 2.3.1.157). Catalysed by bifunctional UDP-N-acetylglucosamine pyrophosphorylase / glucosamine-1-phosphate N-acetyltransferase: glmU (ABOZ73_02225).
(4) N-Acetyl-alpha-D-glucosamine 1-phosphate => UDP-N-acetyl-alpha-D-glucosamine. UTP + N-Acetyl-alpha-D-glucosamine 1-phosphate <=> Diphosphate + UDP-N-acetyl-alpha-D-glucosamine (R00416, EC 2.7.7.23). Catalysed by bifunctional UDP-N-acetylglucosamine pyrophosphorylase / glucosamine-1-phosphate N-acetyltransferase: glmU.
(5) UDP-N-acetyl-alpha-D-glucosamine => UDP-N-acetyl-3-(1-carboxyvinyl)-D-glucosamine. Phosphoenolpyruvate + UDP-N-acetyl-alpha-D-glucosamine <=> UDP-N-acetyl-3-(1-carboxyvinyl)-D-glucosamine + Orthophosphate (R00660, EC 2.5.1.7). Catalysed by UDP-N-acetylglucosamine 1-carboxyvinyltransferase: murA (ABOZ73_01730).
(6) UDP-N-acetyl-3-(1-carboxyvinyl)-D-glucosamine => UDP-N-acetylmuramate. Reaction R03191 or R03192.

## Further reactions
D-Glucose 1-phosphate => UDP-glucose. UTP + D-Glucose 1-phosphate <=> Diphosphate + UDP-glucose (R00289, EC 2.7.7.9). Catalysed by UTP--glucose-1-phosphate uridylyltransferase: galU (ABOZ73_11550).

This pathway is Biosynthesis of nucleotide sugars - Caulobacter inopinatus.
KEGG pathway ciw01250
Class: Pathway map

## Modules complete in this genome
UDP-GlcNAc biosynthesis, prokaryotes, Fru-6P => UDP-GlcNAc (M00909)
UDP-MurNAc biosynthesis, Fru-6P => UDP-MurNAc (M00995)
